One subsystem of Onthocola_B_stercoravium_corn_gapFilled_adapted (ParkinsonLab/Chicken_microbiome), a genome-scale metabolic model of an organism or community that the file does not name: 3 reactions and 1 gene.

1. 3-aminopropanal:NAD+ oxidoreductase, EC 1.2.1.19, 1.5.1.35
   2 H+ + NADH + beta-Alanine <=> H2O + NAD + 3-Aminopropanal  (cytosol)
   Genes: k141_208_279_1709

2. 4-aminobutanal:NAD+ 1-oxidoreductase, EC 1.2.1.19, 1.5.1.35
   H2O + NAD + 4-Aminobutanal => 2 H+ + NADH + GABA  (cytosol)
   Genes: k141_208_279_1709

3. 1-pyrroline dehydrogenase, EC 1.2.1.19, 1.5.1.35
   2 H2O + NAD + 1-Pyrroline => 2 H+ + NADH + GABA  (cytosol)
   Genes: k141_208_279_1709

Subsystem: putrescine degradation V